MegaModel for ASV00177;seqs=186095;samples=840 from 1 members (ModelSEED/MicrobiomeNotebooks): COA SYNTHESIS
Organism: an organism or community that the file does not name
3 reactions and 3 genes.
The model file names no subsystems; reactions are grouped by the subsystem or pathway that their identifiers have in BiGG, VMH, KEGG or MetaCyc, so a group may be only a fragment of its pathway.

reaction | equation | compartment | EC | gene rule | PMID
DPRr: 2 dehydropantoate 2 reductase | 2-Dehydropantoate + H+ + NADPH <-> (R)-Pantoate + NADP+ | cytosol | 1.1.1.169 | ADH68_RS05070 | -
PTPAT: Phosphopantetheine Adenylyltransferase (Ec 2.7.7.3) | ATP + H+ + Pantetheine 4-phosphate -> Dephospho-CoA + Diphosphate | cytosol | - | ADH68_RS13500 | -
r0671: (R)-4-Phosphopantothenate:L-Cysteine Ligase Ec:6.3.2.5 | D-4-Phosphopantothenate + CTP + L-cysteine -> N-((R)-4-Phosphopantothenoyl)-L-cysteine + CMP + H+ + Diphosphate | cytosol | 6.3.2.5 | ADH68_RS09635 | -